One subsystem of AGORA2 Escherichia coli 2862600, a genome-scale metabolic model of Escherichia coli 2862600, version 2.01: 13 reactions and 11 genes.

1. ATP:Pantothenate 4-Phosphotransferase, EC 2.7.1.33
   ATP + pantetheine <=> ADP + H+ + Pantetheine 4-phosphate  (cytosol)
   Genes: 1116024.3.3865_7.peg
   MetaNetX MNXR5843

2. Phosphopantetheine Adenylyltransferase (Ec 2.7.7.3)
   ATP + H+ + Pantetheine 4-phosphate => Dephospho-CoA + Diphosphate  (cytosol)
   Genes: 1116024.3.4203_15.peg
   MetaNetX MNXR4514

3. Dephospho Coenzyme A Kinase, EC 2.7.1.24
   ATP + Dephospho-CoA => ADP + CoA + H+  (cytosol)
   Genes: 1116024.3.334_12.peg
   Rhea 18248; KEGG R00130; MetaNetX MNXR97762

4. 2 dehydropantoate formaldehyde lyase 3 methyl 2 oxobutanoate forming
   2-Dehydropantoate <=> 3-methyl-2-oxobutanoate + formaldehyde  (cytosol)
   Genes: EC2862600_RS23260
   MetaNetX MNXR7147

5. 3-methyl-2-oxobutanoate hydroxymethyltransferase, EC 2.1.2.11
   3-methyl-2-oxobutanoate + H2O + 5,10-Methylenetetrahydrofolate => 2-Dehydropantoate + 5,6,7,8-Tetrahydrofolate  (cytosol)
   Genes: 1116024.3.366.peg
   MetaNetX MNXR3626

6. 2-dehydropantoate 2-reductase, EC 1.1.1.169
   2-Dehydropantoate + H+ + NADPH => NADP+ + (R)-Pantoate  (cytosol)
   Genes: 1116024.3.678.peg

7. pantothenate synthase, EC 6.3.2.1
   beta-alanine + ATP + (R)-Pantoate => AMP + H+ + (R)-Pantothenate + Diphosphate  (cytosol)
   Genes: 1116024.3.365.peg
   MetaNetX MNXR4088

8. Pantothenate Kinase, EC 2.7.1.33
   ATP + (R)-Pantothenate => D-4-Phosphopantothenate + ADP + H+  (cytosol)
   Genes: 1116024.3.3865_7.peg
   Rhea 16376; KEGG R03018; MetaNetX MNXR103050

9. Phosphopantothenate-Cysteine Ligase, EC 6.3.2.-, 6.3.2.5
   D-4-Phosphopantothenate + ATP + L-cysteine => N-((R)-4-Phosphopantothenoyl)-L-cysteine + AMP + H+ + Diphosphate  (cytosol)
   Genes: EC2862600_RS21290
   Rhea 25159; KEGG R04230; MetaNetX MNXR103120

10. Phosphopantothenoylcysteine Decarboxylase, EC 4.1.1.36
   N-((R)-4-Phosphopantothenoyl)-L-cysteine + H+ => CO2 + Pantetheine 4-phosphate  (cytosol)
   Genes: 1116024.3.4208.peg
   Rhea 16796; KEGG R03269; MetaNetX MNXR103098

11. (R)-4-Phosphopantothenate:L-Cysteine Ligase Ec:6.3.2.5
   D-4-Phosphopantothenate + CTP + L-cysteine => N-((R)-4-Phosphopantothenoyl)-L-cysteine + CMP + H+ + Diphosphate  (cytosol)
   Genes: 1116024.3.4208.peg
   MetaNetX MNXR4400

12. acyl-carrier protein synthase, EC 2.7.8.7
   apoprotein + CoA => acyl carrier protein + H+ + adenosine 3,5-bismonophosphate(4-)  (cytosol)
   Genes: EC2862600_RS14815
   MetaNetX MNXR81542

13. [acyl-carrier-protein] phosphodiesterase, EC 3.1.4.14
   acyl carrier protein + H2O => apoprotein + H+ + Pantetheine 4-phosphate  (cytosol)
   Genes: EC2862600_RS03295
   MetaNetX MNXR81549

Genes: EC2862600_RS23260, EC2862600_RS14815, EC2862600_RS03295, 1116024.3.334_12.peg, 1116024.3.678.peg, 1116024.3.366.peg, 1116024.3.365.peg, 1116024.3.3865_7.peg, 1116024.3.4208.peg, EC2862600_RS21290, 1116024.3.4203_15.peg

Subsystem: CoA synthesis